Fatty acid activation (cytosolic) in Homo sapiens (part 3 of 3)
Subsystem of ecModel (SysBioChalmers/EnzymeConstrained_humanModels), a genome-scale metabolic model of Homo sapiens. It holds 589 reactions and 6 genes.

402. (reversible) (arm) (arm_HMR_0365_REV)
   ATP + CoA + DPA → pmet_HMR_0365_REV  (cytosol)
   Genes: ACSL4 or ACSL3 or ACSL1 or ACSL5

403. (reversible) (No1) (HMR_0365_REVNo1)
   0.0095785 prot_O60488 [extracellular] + pmet_HMR_0365_REV [cytosol] → (7Z,10Z,13Z,16Z,19Z)-docosapentaenoyl-CoA [cytosol] + AMP [cytosol] + PPi [cytosol]
   Genes: ACSL4

404. (reversible) (No2) (HMR_0365_REVNo2)
   0.0095785 prot_O95573 [extracellular] + pmet_HMR_0365_REV [cytosol] → (7Z,10Z,13Z,16Z,19Z)-docosapentaenoyl-CoA [cytosol] + AMP [cytosol] + PPi [cytosol]
   Genes: ACSL3

405. (reversible) (No3) (HMR_0365_REVNo3)
   0.0095785 prot_P33121 [extracellular] + pmet_HMR_0365_REV [cytosol] → (7Z,10Z,13Z,16Z,19Z)-docosapentaenoyl-CoA [cytosol] + AMP [cytosol] + PPi [cytosol]
   Genes: ACSL1

406. (reversible) (No4) (HMR_0365_REVNo4)
   0.0095785 prot_Q9ULC5 [extracellular] + pmet_HMR_0365_REV [cytosol] → (7Z,10Z,13Z,16Z,19Z)-docosapentaenoyl-CoA [cytosol] + AMP [cytosol] + PPi [cytosol]
   Genes: ACSL5

407. (No2) (HMR_0365No2)
   0.00023148 prot_O95573 [extracellular] + pmet_HMR_0365 [cytosol] → ATP [cytosol] + CoA [cytosol] + DPA [cytosol]
   Genes: ACSL3

408. (No3) (HMR_0365No3)
   0.00023148 prot_P33121 [extracellular] + pmet_HMR_0365 [cytosol] → ATP [cytosol] + CoA [cytosol] + DPA [cytosol]
   Genes: ACSL1

409. (No4) (HMR_0365No4)
   0.00023148 prot_Q9ULC5 [extracellular] + pmet_HMR_0365 [cytosol] → ATP [cytosol] + CoA [cytosol] + DPA [cytosol]
   Genes: ACSL5

410. (arm) (arm_HMR_0369)
   (9Z,12Z,15Z,18Z,21Z)-TPA + ATP + CoA → pmet_HMR_0369  (cytosol)
   Genes: ACSL4 or ACSL3 or ACSL1 or ACSL5

411. (No1) (HMR_0369No1)
   0.0095785 prot_O60488 [extracellular] + pmet_HMR_0369 [cytosol] → (9Z,12Z,15Z,18Z,21Z)-tetracosapentaenoyl-CoA [cytosol] + AMP [cytosol] + PPi [cytosol]
   Genes: ACSL4

412. (reversible) (arm) (arm_HMR_0369_REV)
   (9Z,12Z,15Z,18Z,21Z)-tetracosapentaenoyl-CoA + AMP + PPi → pmet_HMR_0369_REV  (cytosol)
   Genes: ACSL4 or ACSL3 or ACSL1 or ACSL5

413. (reversible) (No1) (HMR_0369_REVNo1)
   0.00023148 prot_O60488 [extracellular] + pmet_HMR_0369_REV [cytosol] → (9Z,12Z,15Z,18Z,21Z)-TPA [cytosol] + ATP [cytosol] + CoA [cytosol]
   Genes: ACSL4

414. (reversible) (No2) (HMR_0369_REVNo2)
   0.00023148 prot_O95573 [extracellular] + pmet_HMR_0369_REV [cytosol] → (9Z,12Z,15Z,18Z,21Z)-TPA [cytosol] + ATP [cytosol] + CoA [cytosol]
   Genes: ACSL3

415. (reversible) (No3) (HMR_0369_REVNo3)
   0.00023148 prot_P33121 [extracellular] + pmet_HMR_0369_REV [cytosol] → (9Z,12Z,15Z,18Z,21Z)-TPA [cytosol] + ATP [cytosol] + CoA [cytosol]
   Genes: ACSL1

416. (reversible) (No4) (HMR_0369_REVNo4)
   0.00023148 prot_Q9ULC5 [extracellular] + pmet_HMR_0369_REV [cytosol] → (9Z,12Z,15Z,18Z,21Z)-TPA [cytosol] + ATP [cytosol] + CoA [cytosol]
   Genes: ACSL5

417. (No2) (HMR_0369No2)
   0.0095785 prot_O95573 [extracellular] + pmet_HMR_0369 [cytosol] → (9Z,12Z,15Z,18Z,21Z)-tetracosapentaenoyl-CoA [cytosol] + AMP [cytosol] + PPi [cytosol]
   Genes: ACSL3

418. (No3) (HMR_0369No3)
   0.0095785 prot_P33121 [extracellular] + pmet_HMR_0369 [cytosol] → (9Z,12Z,15Z,18Z,21Z)-tetracosapentaenoyl-CoA [cytosol] + AMP [cytosol] + PPi [cytosol]
   Genes: ACSL1

419. (No4) (HMR_0369No4)
   0.0095785 prot_Q9ULC5 [extracellular] + pmet_HMR_0369 [cytosol] → (9Z,12Z,15Z,18Z,21Z)-tetracosapentaenoyl-CoA [cytosol] + AMP [cytosol] + PPi [cytosol]
   Genes: ACSL5

420. (arm) (arm_HMR_0373)
   (6Z,9Z,12Z,15Z,18Z,21Z)-THA + ATP + CoA → pmet_HMR_0373  (cytosol)
   Genes: ACSL4 or ACSL3 or ACSL1 or ACSL5

421. (No1) (HMR_0373No1)
   0.0095785 prot_O60488 [extracellular] + pmet_HMR_0373 [cytosol] → (6Z,9Z,12Z,15Z,18Z,21Z)-tetracosahexaenoyl-CoA [cytosol] + AMP [cytosol] + PPi [cytosol]
   Genes: ACSL4

422. (reversible) (arm) (arm_HMR_0373_REV)
   (6Z,9Z,12Z,15Z,18Z,21Z)-tetracosahexaenoyl-CoA + AMP + PPi → pmet_HMR_0373_REV  (cytosol)
   Genes: ACSL4 or ACSL3 or ACSL1 or ACSL5

423. (reversible) (No1) (HMR_0373_REVNo1)
   0.00023148 prot_O60488 [extracellular] + pmet_HMR_0373_REV [cytosol] → (6Z,9Z,12Z,15Z,18Z,21Z)-THA [cytosol] + ATP [cytosol] + CoA [cytosol]
   Genes: ACSL4

424. (reversible) (No2) (HMR_0373_REVNo2)
   0.00023148 prot_O95573 [extracellular] + pmet_HMR_0373_REV [cytosol] → (6Z,9Z,12Z,15Z,18Z,21Z)-THA [cytosol] + ATP [cytosol] + CoA [cytosol]
   Genes: ACSL3

425. (reversible) (No3) (HMR_0373_REVNo3)
   0.00023148 prot_P33121 [extracellular] + pmet_HMR_0373_REV [cytosol] → (6Z,9Z,12Z,15Z,18Z,21Z)-THA [cytosol] + ATP [cytosol] + CoA [cytosol]
   Genes: ACSL1

426. (reversible) (No4) (HMR_0373_REVNo4)
   0.00023148 prot_Q9ULC5 [extracellular] + pmet_HMR_0373_REV [cytosol] → (6Z,9Z,12Z,15Z,18Z,21Z)-THA [cytosol] + ATP [cytosol] + CoA [cytosol]
   Genes: ACSL5

427. (No2) (HMR_0373No2)
   0.0095785 prot_O95573 [extracellular] + pmet_HMR_0373 [cytosol] → (6Z,9Z,12Z,15Z,18Z,21Z)-tetracosahexaenoyl-CoA [cytosol] + AMP [cytosol] + PPi [cytosol]
   Genes: ACSL3

428. (No3) (HMR_0373No3)
   0.0095785 prot_P33121 [extracellular] + pmet_HMR_0373 [cytosol] → (6Z,9Z,12Z,15Z,18Z,21Z)-tetracosahexaenoyl-CoA [cytosol] + AMP [cytosol] + PPi [cytosol]
   Genes: ACSL1

429. (No4) (HMR_0373No4)
   0.0095785 prot_Q9ULC5 [extracellular] + pmet_HMR_0373 [cytosol] → (6Z,9Z,12Z,15Z,18Z,21Z)-tetracosahexaenoyl-CoA [cytosol] + AMP [cytosol] + PPi [cytosol]
   Genes: ACSL5

430. (arm) (arm_HMR_0377)
   (4Z,7Z,10Z,13Z,16Z,19Z)-docosahexaenoyl-CoA + AMP + PPi → pmet_HMR_0377  (cytosol)
   Genes: ACSL4 or ACSL3 or ACSL1 or ACSL5

431. (No1) (HMR_0377No1)
   0.00023148 prot_O60488 [extracellular] + pmet_HMR_0377 [cytosol] → ATP [cytosol] + CoA [cytosol] + DHA [cytosol]
   Genes: ACSL4

432. (reversible) (arm) (arm_HMR_0377_REV)
   ATP + CoA + DHA → pmet_HMR_0377_REV  (cytosol)
   Genes: ACSL4 or ACSL3 or ACSL1 or ACSL5

433. (reversible) (No1) (HMR_0377_REVNo1)
   0.0095785 prot_O60488 [extracellular] + pmet_HMR_0377_REV [cytosol] → (4Z,7Z,10Z,13Z,16Z,19Z)-docosahexaenoyl-CoA [cytosol] + AMP [cytosol] + PPi [cytosol]
   Genes: ACSL4

434. (reversible) (No2) (HMR_0377_REVNo2)
   0.0095785 prot_O95573 [extracellular] + pmet_HMR_0377_REV [cytosol] → (4Z,7Z,10Z,13Z,16Z,19Z)-docosahexaenoyl-CoA [cytosol] + AMP [cytosol] + PPi [cytosol]
   Genes: ACSL3

435. (reversible) (No3) (HMR_0377_REVNo3)
   0.0095785 prot_P33121 [extracellular] + pmet_HMR_0377_REV [cytosol] → (4Z,7Z,10Z,13Z,16Z,19Z)-docosahexaenoyl-CoA [cytosol] + AMP [cytosol] + PPi [cytosol]
   Genes: ACSL1

436. (reversible) (No4) (HMR_0377_REVNo4)
   0.0095785 prot_Q9ULC5 [extracellular] + pmet_HMR_0377_REV [cytosol] → (4Z,7Z,10Z,13Z,16Z,19Z)-docosahexaenoyl-CoA [cytosol] + AMP [cytosol] + PPi [cytosol]
   Genes: ACSL5

437. (No2) (HMR_0377No2)
   0.00023148 prot_O95573 [extracellular] + pmet_HMR_0377 [cytosol] → ATP [cytosol] + CoA [cytosol] + DHA [cytosol]
   Genes: ACSL3

438. (No3) (HMR_0377No3)
   0.00023148 prot_P33121 [extracellular] + pmet_HMR_0377 [cytosol] → ATP [cytosol] + CoA [cytosol] + DHA [cytosol]
   Genes: ACSL1

439. (No4) (HMR_0377No4)
   0.00023148 prot_Q9ULC5 [extracellular] + pmet_HMR_0377 [cytosol] → ATP [cytosol] + CoA [cytosol] + DHA [cytosol]
   Genes: ACSL5

440. (arm) (arm_HMR_0381)
   (11Z,14Z,17Z)-eicosatrienoic acid + ATP + CoA → pmet_HMR_0381  (cytosol)
   Genes: ACSL4 or ACSL3 or ACSL1 or ACSL5

441. (No1) (HMR_0381No1)
   0.0095785 prot_O60488 [extracellular] + pmet_HMR_0381 [cytosol] → (11Z,14Z,17Z)-eicosatrienoyl-CoA [cytosol] + AMP [cytosol] + PPi [cytosol]
   Genes: ACSL4

442. (reversible) (arm) (arm_HMR_0381_REV)
   (11Z,14Z,17Z)-eicosatrienoyl-CoA + AMP + PPi → pmet_HMR_0381_REV  (cytosol)
   Genes: ACSL4 or ACSL3 or ACSL1 or ACSL5

443. (reversible) (No1) (HMR_0381_REVNo1)
   0.00023148 prot_O60488 [extracellular] + pmet_HMR_0381_REV [cytosol] → (11Z,14Z,17Z)-eicosatrienoic acid [cytosol] + ATP [cytosol] + CoA [cytosol]
   Genes: ACSL4

444. (reversible) (No2) (HMR_0381_REVNo2)
   0.00023148 prot_O95573 [extracellular] + pmet_HMR_0381_REV [cytosol] → (11Z,14Z,17Z)-eicosatrienoic acid [cytosol] + ATP [cytosol] + CoA [cytosol]
   Genes: ACSL3

445. (reversible) (No3) (HMR_0381_REVNo3)
   0.00023148 prot_P33121 [extracellular] + pmet_HMR_0381_REV [cytosol] → (11Z,14Z,17Z)-eicosatrienoic acid [cytosol] + ATP [cytosol] + CoA [cytosol]
   Genes: ACSL1

446. (reversible) (No4) (HMR_0381_REVNo4)
   0.00023148 prot_Q9ULC5 [extracellular] + pmet_HMR_0381_REV [cytosol] → (11Z,14Z,17Z)-eicosatrienoic acid [cytosol] + ATP [cytosol] + CoA [cytosol]
   Genes: ACSL5

447. (No2) (HMR_0381No2)
   0.0095785 prot_O95573 [extracellular] + pmet_HMR_0381 [cytosol] → (11Z,14Z,17Z)-eicosatrienoyl-CoA [cytosol] + AMP [cytosol] + PPi [cytosol]
   Genes: ACSL3

448. (No3) (HMR_0381No3)
   0.0095785 prot_P33121 [extracellular] + pmet_HMR_0381 [cytosol] → (11Z,14Z,17Z)-eicosatrienoyl-CoA [cytosol] + AMP [cytosol] + PPi [cytosol]
   Genes: ACSL1

449. (No4) (HMR_0381No4)
   0.0095785 prot_Q9ULC5 [extracellular] + pmet_HMR_0381 [cytosol] → (11Z,14Z,17Z)-eicosatrienoyl-CoA [cytosol] + AMP [cytosol] + PPi [cytosol]
   Genes: ACSL5

450. (arm) (arm_HMR_0385)
   13,16,19-docosatrienoic acid + ATP + CoA → pmet_HMR_0385  (cytosol)
   Genes: ACSL4 or ACSL3 or ACSL1 or ACSL5

451. (No1) (HMR_0385No1)
   0.0095785 prot_O60488 [extracellular] + pmet_HMR_0385 [cytosol] → 13,16,19-docosatrienoyl-CoA [cytosol] + AMP [cytosol] + PPi [cytosol]
   Genes: ACSL4

452. (reversible) (arm) (arm_HMR_0385_REV)
   13,16,19-docosatrienoyl-CoA + AMP + PPi → pmet_HMR_0385_REV  (cytosol)
   Genes: ACSL4 or ACSL3 or ACSL1 or ACSL5

453. (reversible) (No1) (HMR_0385_REVNo1)
   0.00023148 prot_O60488 [extracellular] + pmet_HMR_0385_REV [cytosol] → 13,16,19-docosatrienoic acid [cytosol] + ATP [cytosol] + CoA [cytosol]
   Genes: ACSL4

454. (reversible) (No2) (HMR_0385_REVNo2)
   0.00023148 prot_O95573 [extracellular] + pmet_HMR_0385_REV [cytosol] → 13,16,19-docosatrienoic acid [cytosol] + ATP [cytosol] + CoA [cytosol]
   Genes: ACSL3

455. (reversible) (No3) (HMR_0385_REVNo3)
   0.00023148 prot_P33121 [extracellular] + pmet_HMR_0385_REV [cytosol] → 13,16,19-docosatrienoic acid [cytosol] + ATP [cytosol] + CoA [cytosol]
   Genes: ACSL1

456. (reversible) (No4) (HMR_0385_REVNo4)
   0.00023148 prot_Q9ULC5 [extracellular] + pmet_HMR_0385_REV [cytosol] → 13,16,19-docosatrienoic acid [cytosol] + ATP [cytosol] + CoA [cytosol]
   Genes: ACSL5

457. (No2) (HMR_0385No2)
   0.0095785 prot_O95573 [extracellular] + pmet_HMR_0385 [cytosol] → 13,16,19-docosatrienoyl-CoA [cytosol] + AMP [cytosol] + PPi [cytosol]
   Genes: ACSL3

458. (No3) (HMR_0385No3)
   0.0095785 prot_P33121 [extracellular] + pmet_HMR_0385 [cytosol] → 13,16,19-docosatrienoyl-CoA [cytosol] + AMP [cytosol] + PPi [cytosol]
   Genes: ACSL1

459. (No4) (HMR_0385No4)
   0.0095785 prot_Q9ULC5 [extracellular] + pmet_HMR_0385 [cytosol] → 13,16,19-docosatrienoyl-CoA [cytosol] + AMP [cytosol] + PPi [cytosol]
   Genes: ACSL5

460. (arm) (arm_HMR_0389)
   10,13,16,19-docosatetraenoic acid + ATP + CoA → pmet_HMR_0389  (cytosol)
   Genes: ACSL4 or ACSL3 or ACSL1 or ACSL5

461. (No1) (HMR_0389No1)
   0.0095785 prot_O60488 [extracellular] + pmet_HMR_0389 [cytosol] → 10,13,16,19-docosatetraenoyl-CoA [cytosol] + AMP [cytosol] + PPi [cytosol]
   Genes: ACSL4

462. (reversible) (arm) (arm_HMR_0389_REV)
   10,13,16,19-docosatetraenoyl-CoA + AMP + PPi → pmet_HMR_0389_REV  (cytosol)
   Genes: ACSL4 or ACSL3 or ACSL1 or ACSL5

463. (reversible) (No1) (HMR_0389_REVNo1)
   0.00023148 prot_O60488 [extracellular] + pmet_HMR_0389_REV [cytosol] → 10,13,16,19-docosatetraenoic acid [cytosol] + ATP [cytosol] + CoA [cytosol]
   Genes: ACSL4

464. (reversible) (No2) (HMR_0389_REVNo2)
   0.00023148 prot_O95573 [extracellular] + pmet_HMR_0389_REV [cytosol] → 10,13,16,19-docosatetraenoic acid [cytosol] + ATP [cytosol] + CoA [cytosol]
   Genes: ACSL3

465. (reversible) (No3) (HMR_0389_REVNo3)
   0.00023148 prot_P33121 [extracellular] + pmet_HMR_0389_REV [cytosol] → 10,13,16,19-docosatetraenoic acid [cytosol] + ATP [cytosol] + CoA [cytosol]
   Genes: ACSL1

466. (reversible) (No4) (HMR_0389_REVNo4)
   0.00023148 prot_Q9ULC5 [extracellular] + pmet_HMR_0389_REV [cytosol] → 10,13,16,19-docosatetraenoic acid [cytosol] + ATP [cytosol] + CoA [cytosol]
   Genes: ACSL5

467. (No2) (HMR_0389No2)
   0.0095785 prot_O95573 [extracellular] + pmet_HMR_0389 [cytosol] → 10,13,16,19-docosatetraenoyl-CoA [cytosol] + AMP [cytosol] + PPi [cytosol]
   Genes: ACSL3

468. (No3) (HMR_0389No3)
   0.0095785 prot_P33121 [extracellular] + pmet_HMR_0389 [cytosol] → 10,13,16,19-docosatetraenoyl-CoA [cytosol] + AMP [cytosol] + PPi [cytosol]
   Genes: ACSL1

469. (No4) (HMR_0389No4)
   0.0095785 prot_Q9ULC5 [extracellular] + pmet_HMR_0389 [cytosol] → 10,13,16,19-docosatetraenoyl-CoA [cytosol] + AMP [cytosol] + PPi [cytosol]
   Genes: ACSL5

470. (arm) (arm_HMR_0393)
   12,15,18,21-tetracosatetraenoic acid + ATP + CoA → pmet_HMR_0393  (cytosol)
   Genes: ACSL4 or ACSL3 or ACSL1 or ACSL5

471. (No1) (HMR_0393No1)
   0.0095785 prot_O60488 [extracellular] + pmet_HMR_0393 [cytosol] → 12,15,18,21-tetracosatetraenoyl-CoA [cytosol] + AMP [cytosol] + PPi [cytosol]
   Genes: ACSL4

472. (reversible) (arm) (arm_HMR_0393_REV)
   12,15,18,21-tetracosatetraenoyl-CoA + AMP + PPi → pmet_HMR_0393_REV  (cytosol)
   Genes: ACSL4 or ACSL3 or ACSL1 or ACSL5

473. (reversible) (No1) (HMR_0393_REVNo1)
   0.00023148 prot_O60488 [extracellular] + pmet_HMR_0393_REV [cytosol] → 12,15,18,21-tetracosatetraenoic acid [cytosol] + ATP [cytosol] + CoA [cytosol]
   Genes: ACSL4

474. (reversible) (No2) (HMR_0393_REVNo2)
   0.00023148 prot_O95573 [extracellular] + pmet_HMR_0393_REV [cytosol] → 12,15,18,21-tetracosatetraenoic acid [cytosol] + ATP [cytosol] + CoA [cytosol]
   Genes: ACSL3

475. (reversible) (No3) (HMR_0393_REVNo3)
   0.00023148 prot_P33121 [extracellular] + pmet_HMR_0393_REV [cytosol] → 12,15,18,21-tetracosatetraenoic acid [cytosol] + ATP [cytosol] + CoA [cytosol]
   Genes: ACSL1

476. (reversible) (No4) (HMR_0393_REVNo4)
   0.00023148 prot_Q9ULC5 [extracellular] + pmet_HMR_0393_REV [cytosol] → 12,15,18,21-tetracosatetraenoic acid [cytosol] + ATP [cytosol] + CoA [cytosol]
   Genes: ACSL5

477. (No2) (HMR_0393No2)
   0.0095785 prot_O95573 [extracellular] + pmet_HMR_0393 [cytosol] → 12,15,18,21-tetracosatetraenoyl-CoA [cytosol] + AMP [cytosol] + PPi [cytosol]
   Genes: ACSL3

478. (No3) (HMR_0393No3)
   0.0095785 prot_P33121 [extracellular] + pmet_HMR_0393 [cytosol] → 12,15,18,21-tetracosatetraenoyl-CoA [cytosol] + AMP [cytosol] + PPi [cytosol]
   Genes: ACSL1

479. (No4) (HMR_0393No4)
   0.0095785 prot_Q9ULC5 [extracellular] + pmet_HMR_0393 [cytosol] → 12,15,18,21-tetracosatetraenoyl-CoA [cytosol] + AMP [cytosol] + PPi [cytosol]
   Genes: ACSL5

480. (arm) (arm_HMR_0397)
   AMP + linoleoyl-CoA + PPi → pmet_HMR_0397  (cytosol)
   Genes: ACSL4 or ACSL3 or ACSL1 or ACSL5

481. (No1) (HMR_0397No1)
   0.00023148 prot_O60488 [extracellular] + pmet_HMR_0397 [cytosol] → ATP [cytosol] + CoA [cytosol] + linoleate [cytosol]
   Genes: ACSL4

482. (reversible) (arm) (arm_HMR_0397_REV)
   ATP + CoA + linoleate → pmet_HMR_0397_REV  (cytosol)
   Genes: ACSL4 or ACSL3 or ACSL1 or ACSL5

483. (reversible) (No1) (HMR_0397_REVNo1)
   0.0095785 prot_O60488 [extracellular] + pmet_HMR_0397_REV [cytosol] → AMP [cytosol] + linoleoyl-CoA [cytosol] + PPi [cytosol]
   Genes: ACSL4

484. (reversible) (No2) (HMR_0397_REVNo2)
   0.0095785 prot_O95573 [extracellular] + pmet_HMR_0397_REV [cytosol] → AMP [cytosol] + linoleoyl-CoA [cytosol] + PPi [cytosol]
   Genes: ACSL3

485. (reversible) (No3) (HMR_0397_REVNo3)
   0.0095785 prot_P33121 [extracellular] + pmet_HMR_0397_REV [cytosol] → AMP [cytosol] + linoleoyl-CoA [cytosol] + PPi [cytosol]
   Genes: ACSL1

486. (reversible) (No4) (HMR_0397_REVNo4)
   0.0095785 prot_Q9ULC5 [extracellular] + pmet_HMR_0397_REV [cytosol] → AMP [cytosol] + linoleoyl-CoA [cytosol] + PPi [cytosol]
   Genes: ACSL5

487. (No2) (HMR_0397No2)
   0.00023148 prot_O95573 [extracellular] + pmet_HMR_0397 [cytosol] → ATP [cytosol] + CoA [cytosol] + linoleate [cytosol]
   Genes: ACSL3

488. (No3) (HMR_0397No3)
   0.00023148 prot_P33121 [extracellular] + pmet_HMR_0397 [cytosol] → ATP [cytosol] + CoA [cytosol] + linoleate [cytosol]
   Genes: ACSL1

489. (No4) (HMR_0397No4)
   0.00023148 prot_Q9ULC5 [extracellular] + pmet_HMR_0397 [cytosol] → ATP [cytosol] + CoA [cytosol] + linoleate [cytosol]
   Genes: ACSL5

490. (arm) (arm_HMR_0401)
   AMP + gamma-linolenoyl-CoA + PPi → pmet_HMR_0401  (cytosol)
   Genes: ACSL4 or ACSL3 or ACSL1 or ACSL5

491. (No1) (HMR_0401No1)
   0.00023148 prot_O60488 [extracellular] + pmet_HMR_0401 [cytosol] → ATP [cytosol] + CoA [cytosol] + gamma-linolenate [cytosol]
   Genes: ACSL4

492. (reversible) (arm) (arm_HMR_0401_REV)
   ATP + CoA + gamma-linolenate → pmet_HMR_0401_REV  (cytosol)
   Genes: ACSL4 or ACSL3 or ACSL1 or ACSL5

493. (reversible) (No1) (HMR_0401_REVNo1)
   0.0095785 prot_O60488 [extracellular] + pmet_HMR_0401_REV [cytosol] → AMP [cytosol] + gamma-linolenoyl-CoA [cytosol] + PPi [cytosol]
   Genes: ACSL4

494. (reversible) (No2) (HMR_0401_REVNo2)
   0.0095785 prot_O95573 [extracellular] + pmet_HMR_0401_REV [cytosol] → AMP [cytosol] + gamma-linolenoyl-CoA [cytosol] + PPi [cytosol]
   Genes: ACSL3

495. (reversible) (No3) (HMR_0401_REVNo3)
   0.0095785 prot_P33121 [extracellular] + pmet_HMR_0401_REV [cytosol] → AMP [cytosol] + gamma-linolenoyl-CoA [cytosol] + PPi [cytosol]
   Genes: ACSL1

496. (reversible) (No4) (HMR_0401_REVNo4)
   0.0095785 prot_Q9ULC5 [extracellular] + pmet_HMR_0401_REV [cytosol] → AMP [cytosol] + gamma-linolenoyl-CoA [cytosol] + PPi [cytosol]
   Genes: ACSL5

497. (No2) (HMR_0401No2)
   0.00023148 prot_O95573 [extracellular] + pmet_HMR_0401 [cytosol] → ATP [cytosol] + CoA [cytosol] + gamma-linolenate [cytosol]
   Genes: ACSL3

498. (No3) (HMR_0401No3)
   0.00023148 prot_P33121 [extracellular] + pmet_HMR_0401 [cytosol] → ATP [cytosol] + CoA [cytosol] + gamma-linolenate [cytosol]
   Genes: ACSL1

499. (No4) (HMR_0401No4)
   0.00023148 prot_Q9ULC5 [extracellular] + pmet_HMR_0401 [cytosol] → ATP [cytosol] + CoA [cytosol] + gamma-linolenate [cytosol]
   Genes: ACSL5

500. (arm) (arm_HMR_0405)
   AMP + dihomo-gamma-linolenoyl-CoA + PPi → pmet_HMR_0405  (cytosol)
   Genes: ACSL4 or ACSL3 or ACSL1 or ACSL5

501. (No1) (HMR_0405No1)
   0.00023148 prot_O60488 [extracellular] + pmet_HMR_0405 [cytosol] → ATP [cytosol] + CoA [cytosol] + dihomo-gamma-linolenate [cytosol]
   Genes: ACSL4

502. (reversible) (arm) (arm_HMR_0405_REV)
   ATP + CoA + dihomo-gamma-linolenate → pmet_HMR_0405_REV  (cytosol)
   Genes: ACSL4 or ACSL3 or ACSL1 or ACSL5

503. (reversible) (No1) (HMR_0405_REVNo1)
   0.0095785 prot_O60488 [extracellular] + pmet_HMR_0405_REV [cytosol] → AMP [cytosol] + dihomo-gamma-linolenoyl-CoA [cytosol] + PPi [cytosol]
   Genes: ACSL4

504. (reversible) (No2) (HMR_0405_REVNo2)
   0.0095785 prot_O95573 [extracellular] + pmet_HMR_0405_REV [cytosol] → AMP [cytosol] + dihomo-gamma-linolenoyl-CoA [cytosol] + PPi [cytosol]
   Genes: ACSL3

505. (reversible) (No3) (HMR_0405_REVNo3)
   0.0095785 prot_P33121 [extracellular] + pmet_HMR_0405_REV [cytosol] → AMP [cytosol] + dihomo-gamma-linolenoyl-CoA [cytosol] + PPi [cytosol]
   Genes: ACSL1

506. (reversible) (No4) (HMR_0405_REVNo4)
   0.0095785 prot_Q9ULC5 [extracellular] + pmet_HMR_0405_REV [cytosol] → AMP [cytosol] + dihomo-gamma-linolenoyl-CoA [cytosol] + PPi [cytosol]
   Genes: ACSL5

507. (No2) (HMR_0405No2)
   0.00023148 prot_O95573 [extracellular] + pmet_HMR_0405 [cytosol] → ATP [cytosol] + CoA [cytosol] + dihomo-gamma-linolenate [cytosol]
   Genes: ACSL3

508. (No3) (HMR_0405No3)
   0.00023148 prot_P33121 [extracellular] + pmet_HMR_0405 [cytosol] → ATP [cytosol] + CoA [cytosol] + dihomo-gamma-linolenate [cytosol]
   Genes: ACSL1

509. (No4) (HMR_0405No4)
   0.00023148 prot_Q9ULC5 [extracellular] + pmet_HMR_0405 [cytosol] → ATP [cytosol] + CoA [cytosol] + dihomo-gamma-linolenate [cytosol]
   Genes: ACSL5

510. (arm) (arm_HMR_0409)
   AMP + arachidonyl-CoA + PPi → pmet_HMR_0409  (cytosol)
   Genes: ACSL4 or ACSL3 or ACSL1 or ACSL5

511. (No1) (HMR_0409No1)
   0.00023148 prot_O60488 [extracellular] + pmet_HMR_0409 [cytosol] → arachidonate [cytosol] + ATP [cytosol] + CoA [cytosol]
   Genes: ACSL4

512. (reversible) (arm) (arm_HMR_0409_REV)
   arachidonate + ATP + CoA → pmet_HMR_0409_REV  (cytosol)
   Genes: ACSL4 or ACSL3 or ACSL1 or ACSL5

513. (reversible) (No1) (HMR_0409_REVNo1)
   0.0095785 prot_O60488 [extracellular] + pmet_HMR_0409_REV [cytosol] → AMP [cytosol] + arachidonyl-CoA [cytosol] + PPi [cytosol]
   Genes: ACSL4

514. (reversible) (No2) (HMR_0409_REVNo2)
   0.0095785 prot_O95573 [extracellular] + pmet_HMR_0409_REV [cytosol] → AMP [cytosol] + arachidonyl-CoA [cytosol] + PPi [cytosol]
   Genes: ACSL3

515. (reversible) (No3) (HMR_0409_REVNo3)
   0.0095785 prot_P33121 [extracellular] + pmet_HMR_0409_REV [cytosol] → AMP [cytosol] + arachidonyl-CoA [cytosol] + PPi [cytosol]
   Genes: ACSL1

516. (reversible) (No4) (HMR_0409_REVNo4)
   0.0095785 prot_Q9ULC5 [extracellular] + pmet_HMR_0409_REV [cytosol] → AMP [cytosol] + arachidonyl-CoA [cytosol] + PPi [cytosol]
   Genes: ACSL5

517. (No2) (HMR_0409No2)
   0.00023148 prot_O95573 [extracellular] + pmet_HMR_0409 [cytosol] → arachidonate [cytosol] + ATP [cytosol] + CoA [cytosol]
   Genes: ACSL3

518. (No3) (HMR_0409No3)
   0.00023148 prot_P33121 [extracellular] + pmet_HMR_0409 [cytosol] → arachidonate [cytosol] + ATP [cytosol] + CoA [cytosol]
   Genes: ACSL1

519. (No4) (HMR_0409No4)
   0.00023148 prot_Q9ULC5 [extracellular] + pmet_HMR_0409 [cytosol] → arachidonate [cytosol] + ATP [cytosol] + CoA [cytosol]
   Genes: ACSL5

520. (arm) (arm_HMR_0413)
   (7Z,10Z,13Z,16Z)-docosatetraenoyl-CoA + AMP + PPi → pmet_HMR_0413  (cytosol)
   Genes: ACSL4 or ACSL3 or ACSL1 or ACSL5

521. (No1) (HMR_0413No1)
   0.00023148 prot_O60488 [extracellular] + pmet_HMR_0413 [cytosol] → adrenic acid [cytosol] + ATP [cytosol] + CoA [cytosol]
   Genes: ACSL4

522. (reversible) (arm) (arm_HMR_0413_REV)
   adrenic acid + ATP + CoA → pmet_HMR_0413_REV  (cytosol)
   Genes: ACSL4 or ACSL3 or ACSL1 or ACSL5

523. (reversible) (No1) (HMR_0413_REVNo1)
   0.0095785 prot_O60488 [extracellular] + pmet_HMR_0413_REV [cytosol] → (7Z,10Z,13Z,16Z)-docosatetraenoyl-CoA [cytosol] + AMP [cytosol] + PPi [cytosol]
   Genes: ACSL4

524. (reversible) (No2) (HMR_0413_REVNo2)
   0.0095785 prot_O95573 [extracellular] + pmet_HMR_0413_REV [cytosol] → (7Z,10Z,13Z,16Z)-docosatetraenoyl-CoA [cytosol] + AMP [cytosol] + PPi [cytosol]
   Genes: ACSL3

525. (reversible) (No3) (HMR_0413_REVNo3)
   0.0095785 prot_P33121 [extracellular] + pmet_HMR_0413_REV [cytosol] → (7Z,10Z,13Z,16Z)-docosatetraenoyl-CoA [cytosol] + AMP [cytosol] + PPi [cytosol]
   Genes: ACSL1

526. (reversible) (No4) (HMR_0413_REVNo4)
   0.0095785 prot_Q9ULC5 [extracellular] + pmet_HMR_0413_REV [cytosol] → (7Z,10Z,13Z,16Z)-docosatetraenoyl-CoA [cytosol] + AMP [cytosol] + PPi [cytosol]
   Genes: ACSL5

527. (No2) (HMR_0413No2)
   0.00023148 prot_O95573 [extracellular] + pmet_HMR_0413 [cytosol] → adrenic acid [cytosol] + ATP [cytosol] + CoA [cytosol]
   Genes: ACSL3

528. (No3) (HMR_0413No3)
   0.00023148 prot_P33121 [extracellular] + pmet_HMR_0413 [cytosol] → adrenic acid [cytosol] + ATP [cytosol] + CoA [cytosol]
   Genes: ACSL1

529. (No4) (HMR_0413No4)
   0.00023148 prot_Q9ULC5 [extracellular] + pmet_HMR_0413 [cytosol] → adrenic acid [cytosol] + ATP [cytosol] + CoA [cytosol]
   Genes: ACSL5

530. (arm) (arm_HMR_0417)
   (9Z,12Z,15Z,18Z)-TTA + ATP + CoA → pmet_HMR_0417  (cytosol)
   Genes: ACSL4 or ACSL3 or ACSL1 or ACSL5

531. (No1) (HMR_0417No1)
   0.0095785 prot_O60488 [extracellular] + pmet_HMR_0417 [cytosol] → (9Z,12Z,15Z,18Z)-tetracosatetraenoyl-CoA [cytosol] + AMP [cytosol] + PPi [cytosol]
   Genes: ACSL4

532. (reversible) (arm) (arm_HMR_0417_REV)
   (9Z,12Z,15Z,18Z)-tetracosatetraenoyl-CoA + AMP + PPi → pmet_HMR_0417_REV  (cytosol)
   Genes: ACSL4 or ACSL3 or ACSL1 or ACSL5

533. (reversible) (No1) (HMR_0417_REVNo1)
   0.00023148 prot_O60488 [extracellular] + pmet_HMR_0417_REV [cytosol] → (9Z,12Z,15Z,18Z)-TTA [cytosol] + ATP [cytosol] + CoA [cytosol]
   Genes: ACSL4

534. (reversible) (No2) (HMR_0417_REVNo2)
   0.00023148 prot_O95573 [extracellular] + pmet_HMR_0417_REV [cytosol] → (9Z,12Z,15Z,18Z)-TTA [cytosol] + ATP [cytosol] + CoA [cytosol]
   Genes: ACSL3

535. (reversible) (No3) (HMR_0417_REVNo3)
   0.00023148 prot_P33121 [extracellular] + pmet_HMR_0417_REV [cytosol] → (9Z,12Z,15Z,18Z)-TTA [cytosol] + ATP [cytosol] + CoA [cytosol]
   Genes: ACSL1

536. (reversible) (No4) (HMR_0417_REVNo4)
   0.00023148 prot_Q9ULC5 [extracellular] + pmet_HMR_0417_REV [cytosol] → (9Z,12Z,15Z,18Z)-TTA [cytosol] + ATP [cytosol] + CoA [cytosol]
   Genes: ACSL5

537. (No2) (HMR_0417No2)
   0.0095785 prot_O95573 [extracellular] + pmet_HMR_0417 [cytosol] → (9Z,12Z,15Z,18Z)-tetracosatetraenoyl-CoA [cytosol] + AMP [cytosol] + PPi [cytosol]
   Genes: ACSL3

538. (No3) (HMR_0417No3)
   0.0095785 prot_P33121 [extracellular] + pmet_HMR_0417 [cytosol] → (9Z,12Z,15Z,18Z)-tetracosatetraenoyl-CoA [cytosol] + AMP [cytosol] + PPi [cytosol]
   Genes: ACSL1

539. (No4) (HMR_0417No4)
   0.0095785 prot_Q9ULC5 [extracellular] + pmet_HMR_0417 [cytosol] → (9Z,12Z,15Z,18Z)-tetracosatetraenoyl-CoA [cytosol] + AMP [cytosol] + PPi [cytosol]
   Genes: ACSL5

540. (arm) (arm_HMR_0421)
   (6Z,9Z,12Z,15Z,18Z)-TPA + ATP + CoA → pmet_HMR_0421  (cytosol)
   Genes: ACSL4 or ACSL3 or ACSL1 or ACSL5

541. (No1) (HMR_0421No1)
   0.0095785 prot_O60488 [extracellular] + pmet_HMR_0421 [cytosol] → (6Z,9Z,12Z,15Z,18Z)-tetracosapentaenoyl-CoA [cytosol] + AMP [cytosol] + PPi [cytosol]
   Genes: ACSL4

542. (reversible) (arm) (arm_HMR_0421_REV)
   (6Z,9Z,12Z,15Z,18Z)-tetracosapentaenoyl-CoA + AMP + PPi → pmet_HMR_0421_REV  (cytosol)
   Genes: ACSL4 or ACSL3 or ACSL1 or ACSL5

543. (reversible) (No1) (HMR_0421_REVNo1)
   0.00023148 prot_O60488 [extracellular] + pmet_HMR_0421_REV [cytosol] → (6Z,9Z,12Z,15Z,18Z)-TPA [cytosol] + ATP [cytosol] + CoA [cytosol]
   Genes: ACSL4

544. (reversible) (No2) (HMR_0421_REVNo2)
   0.00023148 prot_O95573 [extracellular] + pmet_HMR_0421_REV [cytosol] → (6Z,9Z,12Z,15Z,18Z)-TPA [cytosol] + ATP [cytosol] + CoA [cytosol]
   Genes: ACSL3

545. (reversible) (No3) (HMR_0421_REVNo3)
   0.00023148 prot_P33121 [extracellular] + pmet_HMR_0421_REV [cytosol] → (6Z,9Z,12Z,15Z,18Z)-TPA [cytosol] + ATP [cytosol] + CoA [cytosol]
   Genes: ACSL1

546. (reversible) (No4) (HMR_0421_REVNo4)
   0.00023148 prot_Q9ULC5 [extracellular] + pmet_HMR_0421_REV [cytosol] → (6Z,9Z,12Z,15Z,18Z)-TPA [cytosol] + ATP [cytosol] + CoA [cytosol]
   Genes: ACSL5

547. (No2) (HMR_0421No2)
   0.0095785 prot_O95573 [extracellular] + pmet_HMR_0421 [cytosol] → (6Z,9Z,12Z,15Z,18Z)-tetracosapentaenoyl-CoA [cytosol] + AMP [cytosol] + PPi [cytosol]
   Genes: ACSL3

548. (No3) (HMR_0421No3)
   0.0095785 prot_P33121 [extracellular] + pmet_HMR_0421 [cytosol] → (6Z,9Z,12Z,15Z,18Z)-tetracosapentaenoyl-CoA [cytosol] + AMP [cytosol] + PPi [cytosol]
   Genes: ACSL1

549. (No4) (HMR_0421No4)
   0.0095785 prot_Q9ULC5 [extracellular] + pmet_HMR_0421 [cytosol] → (6Z,9Z,12Z,15Z,18Z)-tetracosapentaenoyl-CoA [cytosol] + AMP [cytosol] + PPi [cytosol]
   Genes: ACSL5

550. (arm) (arm_HMR_0425)
   (4Z,7Z,10Z,13Z,16Z)-DPA + ATP + CoA → pmet_HMR_0425  (cytosol)
   Genes: ACSL4 or ACSL3 or ACSL1 or ACSL5

551. (No1) (HMR_0425No1)
   0.0095785 prot_O60488 [extracellular] + pmet_HMR_0425 [cytosol] → (4Z,7Z,10Z,13Z,16Z)-docosapentaenoyl-CoA [cytosol] + AMP [cytosol] + PPi [cytosol]
   Genes: ACSL4

552. (reversible) (arm) (arm_HMR_0425_REV)
   (4Z,7Z,10Z,13Z,16Z)-docosapentaenoyl-CoA + AMP + PPi → pmet_HMR_0425_REV  (cytosol)
   Genes: ACSL4 or ACSL3 or ACSL1 or ACSL5

553. (reversible) (No1) (HMR_0425_REVNo1)
   0.00023148 prot_O60488 [extracellular] + pmet_HMR_0425_REV [cytosol] → (4Z,7Z,10Z,13Z,16Z)-DPA [cytosol] + ATP [cytosol] + CoA [cytosol]
   Genes: ACSL4

554. (reversible) (No2) (HMR_0425_REVNo2)
   0.00023148 prot_O95573 [extracellular] + pmet_HMR_0425_REV [cytosol] → (4Z,7Z,10Z,13Z,16Z)-DPA [cytosol] + ATP [cytosol] + CoA [cytosol]
   Genes: ACSL3

555. (reversible) (No3) (HMR_0425_REVNo3)
   0.00023148 prot_P33121 [extracellular] + pmet_HMR_0425_REV [cytosol] → (4Z,7Z,10Z,13Z,16Z)-DPA [cytosol] + ATP [cytosol] + CoA [cytosol]
   Genes: ACSL1

556. (reversible) (No4) (HMR_0425_REVNo4)
   0.00023148 prot_Q9ULC5 [extracellular] + pmet_HMR_0425_REV [cytosol] → (4Z,7Z,10Z,13Z,16Z)-DPA [cytosol] + ATP [cytosol] + CoA [cytosol]
   Genes: ACSL5

557. (No2) (HMR_0425No2)
   0.0095785 prot_O95573 [extracellular] + pmet_HMR_0425 [cytosol] → (4Z,7Z,10Z,13Z,16Z)-docosapentaenoyl-CoA [cytosol] + AMP [cytosol] + PPi [cytosol]
   Genes: ACSL3

558. (No3) (HMR_0425No3)
   0.0095785 prot_P33121 [extracellular] + pmet_HMR_0425 [cytosol] → (4Z,7Z,10Z,13Z,16Z)-docosapentaenoyl-CoA [cytosol] + AMP [cytosol] + PPi [cytosol]
   Genes: ACSL1

559. (No4) (HMR_0425No4)
   0.0095785 prot_Q9ULC5 [extracellular] + pmet_HMR_0425 [cytosol] → (4Z,7Z,10Z,13Z,16Z)-docosapentaenoyl-CoA [cytosol] + AMP [cytosol] + PPi [cytosol]
   Genes: ACSL5

560. (arm) (arm_HMR_0429)
   (11Z,14Z)-eicosadienoic acid + ATP + CoA → pmet_HMR_0429  (cytosol)
   Genes: ACSL4 or ACSL3 or ACSL1 or ACSL5

561. (No1) (HMR_0429No1)
   0.0095785 prot_O60488 [extracellular] + pmet_HMR_0429 [cytosol] → (11Z,14Z)-eicosadienoyl-CoA [cytosol] + AMP [cytosol] + PPi [cytosol]
   Genes: ACSL4

562. (reversible) (arm) (arm_HMR_0429_REV)
   (11Z,14Z)-eicosadienoyl-CoA + AMP + PPi → pmet_HMR_0429_REV  (cytosol)
   Genes: ACSL4 or ACSL3 or ACSL1 or ACSL5

563. (reversible) (No1) (HMR_0429_REVNo1)
   0.00023148 prot_O60488 [extracellular] + pmet_HMR_0429_REV [cytosol] → (11Z,14Z)-eicosadienoic acid [cytosol] + ATP [cytosol] + CoA [cytosol]
   Genes: ACSL4

564. (reversible) (No2) (HMR_0429_REVNo2)
   0.00023148 prot_O95573 [extracellular] + pmet_HMR_0429_REV [cytosol] → (11Z,14Z)-eicosadienoic acid [cytosol] + ATP [cytosol] + CoA [cytosol]
   Genes: ACSL3

565. (reversible) (No3) (HMR_0429_REVNo3)
   0.00023148 prot_P33121 [extracellular] + pmet_HMR_0429_REV [cytosol] → (11Z,14Z)-eicosadienoic acid [cytosol] + ATP [cytosol] + CoA [cytosol]
   Genes: ACSL1

566. (reversible) (No4) (HMR_0429_REVNo4)
   0.00023148 prot_Q9ULC5 [extracellular] + pmet_HMR_0429_REV [cytosol] → (11Z,14Z)-eicosadienoic acid [cytosol] + ATP [cytosol] + CoA [cytosol]
   Genes: ACSL5

567. (No2) (HMR_0429No2)
   0.0095785 prot_O95573 [extracellular] + pmet_HMR_0429 [cytosol] → (11Z,14Z)-eicosadienoyl-CoA [cytosol] + AMP [cytosol] + PPi [cytosol]
   Genes: ACSL3

568. (No3) (HMR_0429No3)
   0.0095785 prot_P33121 [extracellular] + pmet_HMR_0429 [cytosol] → (11Z,14Z)-eicosadienoyl-CoA [cytosol] + AMP [cytosol] + PPi [cytosol]
   Genes: ACSL1

569. (No4) (HMR_0429No4)
   0.0095785 prot_Q9ULC5 [extracellular] + pmet_HMR_0429 [cytosol] → (11Z,14Z)-eicosadienoyl-CoA [cytosol] + AMP [cytosol] + PPi [cytosol]
   Genes: ACSL5

570. (arm) (arm_HMR_0433)
   (13Z,16Z)-docosadienoic acid + ATP + CoA → pmet_HMR_0433  (cytosol)
   Genes: ACSL4 or ACSL3 or ACSL1 or ACSL5

571. (No1) (HMR_0433No1)
   0.0095785 prot_O60488 [extracellular] + pmet_HMR_0433 [cytosol] → (13Z,16Z)-docosadienoyl-CoA [cytosol] + AMP [cytosol] + PPi [cytosol]
   Genes: ACSL4

572. (reversible) (arm) (arm_HMR_0433_REV)
   (13Z,16Z)-docosadienoyl-CoA + AMP + PPi → pmet_HMR_0433_REV  (cytosol)
   Genes: ACSL4 or ACSL3 or ACSL1 or ACSL5

573. (reversible) (No1) (HMR_0433_REVNo1)
   0.00023148 prot_O60488 [extracellular] + pmet_HMR_0433_REV [cytosol] → (13Z,16Z)-docosadienoic acid [cytosol] + ATP [cytosol] + CoA [cytosol]
   Genes: ACSL4

574. (reversible) (No2) (HMR_0433_REVNo2)
   0.00023148 prot_O95573 [extracellular] + pmet_HMR_0433_REV [cytosol] → (13Z,16Z)-docosadienoic acid [cytosol] + ATP [cytosol] + CoA [cytosol]
   Genes: ACSL3

575. (reversible) (No3) (HMR_0433_REVNo3)
   0.00023148 prot_P33121 [extracellular] + pmet_HMR_0433_REV [cytosol] → (13Z,16Z)-docosadienoic acid [cytosol] + ATP [cytosol] + CoA [cytosol]
   Genes: ACSL1

576. (reversible) (No4) (HMR_0433_REVNo4)
   0.00023148 prot_Q9ULC5 [extracellular] + pmet_HMR_0433_REV [cytosol] → (13Z,16Z)-docosadienoic acid [cytosol] + ATP [cytosol] + CoA [cytosol]
   Genes: ACSL5

577. (No2) (HMR_0433No2)
   0.0095785 prot_O95573 [extracellular] + pmet_HMR_0433 [cytosol] → (13Z,16Z)-docosadienoyl-CoA [cytosol] + AMP [cytosol] + PPi [cytosol]
   Genes: ACSL3

578. (No3) (HMR_0433No3)
   0.0095785 prot_P33121 [extracellular] + pmet_HMR_0433 [cytosol] → (13Z,16Z)-docosadienoyl-CoA [cytosol] + AMP [cytosol] + PPi [cytosol]
   Genes: ACSL1

579. (No4) (HMR_0433No4)
   0.0095785 prot_Q9ULC5 [extracellular] + pmet_HMR_0433 [cytosol] → (13Z,16Z)-docosadienoyl-CoA [cytosol] + AMP [cytosol] + PPi [cytosol]
   Genes: ACSL5

580. (arm) (arm_HMR_0437)
   10,13,16-docosatrienoyl-CoA + AMP + PPi → pmet_HMR_0437  (cytosol)
   Genes: ACSL4 or ACSL3 or ACSL1 or ACSL5

581. (No1) (HMR_0437No1)
   0.00023148 prot_O60488 [extracellular] + pmet_HMR_0437 [cytosol] → 10,13,16-docosatriynoic acid [cytosol] + ATP [cytosol] + CoA [cytosol]
   Genes: ACSL4

582. (reversible) (arm) (arm_HMR_0437_REV)
   10,13,16-docosatriynoic acid + ATP + CoA → pmet_HMR_0437_REV  (cytosol)
   Genes: ACSL4 or ACSL3 or ACSL1 or ACSL5

583. (reversible) (No1) (HMR_0437_REVNo1)
   0.0095785 prot_O60488 [extracellular] + pmet_HMR_0437_REV [cytosol] → 10,13,16-docosatrienoyl-CoA [cytosol] + AMP [cytosol] + PPi [cytosol]
   Genes: ACSL4

584. (reversible) (No2) (HMR_0437_REVNo2)
   0.0095785 prot_O95573 [extracellular] + pmet_HMR_0437_REV [cytosol] → 10,13,16-docosatrienoyl-CoA [cytosol] + AMP [cytosol] + PPi [cytosol]
   Genes: ACSL3

585. (reversible) (No3) (HMR_0437_REVNo3)
   0.0095785 prot_P33121 [extracellular] + pmet_HMR_0437_REV [cytosol] → 10,13,16-docosatrienoyl-CoA [cytosol] + AMP [cytosol] + PPi [cytosol]
   Genes: ACSL1

586. (reversible) (No4) (HMR_0437_REVNo4)
   0.0095785 prot_Q9ULC5 [extracellular] + pmet_HMR_0437_REV [cytosol] → 10,13,16-docosatrienoyl-CoA [cytosol] + AMP [cytosol] + PPi [cytosol]
   Genes: ACSL5

587. (No2) (HMR_0437No2)
   0.00023148 prot_O95573 [extracellular] + pmet_HMR_0437 [cytosol] → 10,13,16-docosatriynoic acid [cytosol] + ATP [cytosol] + CoA [cytosol]
   Genes: ACSL3

588. (No3) (HMR_0437No3)
   0.00023148 prot_P33121 [extracellular] + pmet_HMR_0437 [cytosol] → 10,13,16-docosatriynoic acid [cytosol] + ATP [cytosol] + CoA [cytosol]
   Genes: ACSL1

589. (No4) (HMR_0437No4)
   0.00023148 prot_Q9ULC5 [extracellular] + pmet_HMR_0437 [cytosol] → 10,13,16-docosatriynoic acid [cytosol] + ATP [cytosol] + CoA [cytosol]
   Genes: ACSL5